C_symbiosum (DriesClose/Validation-PaRMMoSaHN): S-methyl-5-thio-alpha-D-ribose 1-phosphate degradation II
Organism: an organism or community that the file does not name
3 reactions and 3 genes.

1. O-acetyl-L-homoserine:methanethiol 3-amino-3-carboxypropyltransferase, EC 2.5.1.49
   MTTL + O-Acetyl-L-homoserine → H+ + L-Methionine + Acetate  (cytosol)
   Genes: NOEMGP_01710

2. O-acetyl-L-homoserine:hydrogen sulfide S-(3-amino-3-carboxypropyl)transferase, EC 2.5.1.49
   O-Acetyl-L-homoserine + H2S → Acetate + Homocysteine  (cytosol)
   Genes: NOEMGP_01710

3. O3-acetyl-L-serine:thiosulfate 2-amino-2-carboxyethyltransferase (reducing, L-cysteine-forming), EC 2.5.1.49
   O-Acetyl-L-serine + H2S2O3 + trdrd → H+ + Acetate + L-Cysteine + Sulfite + trdox  (cytosol)
   Genes: NOEMGP_01710 or NOEMGP_05160 or NOEMGP_13155